One subsystem of output_orthofinder_from_CFT073 (PaulineGHG/aucomana), a genome-scale metabolic model of an organism or community that the file does not name: 4 reactions and 6 genes.

1. 3-hydroxydecanoyl-[acyl-carrier-protein] dehydratase
   a (3R)-3-hydroxyacyl-[acyl-carrier protein] -> H2O + a trans-2-enoyl-[acyl-carrier protein]  (cytosol)
   Genes: (SF0954) or (SF0170)

2. Enoyl-[acyl-carrier-protein] reductase (NADH)
   a trans-2-enoyl-[acyl-carrier protein] + NADH + H+ -> a 2,3,4-saturated fatty acyl-[acp] + NAD+  (cytosol)
   Genes: SF1293

3. 3-oxoacyl-[acyl-carrier-protein] synthase I
   a 2,3,4-saturated fatty acyl-[acp] + a malonyl-[acp] + H+ -> a 3-oxoacyl-[acp] + CO2 + a soluble [acyl-carrier protein]  (cytosol)
   Genes: (SF1095) or (SF1099) or (SF2399)

4. 2,3,4-saturated fatty acyl-[acp] dehydrogenase
   NADPH + a trans-2-enoyl-[acyl-carrier protein] + H+ -> a 2,3,4-saturated fatty acyl-[acp] + NADP+  (cytosol)
   Genes: SF1293

Genes: SF0954, SF0170, SF1095, SF1099, SF2399, SF1293

Subsystem: fatty acid elongation -- saturated